Reactions with no subsystem in an organism or community that the file does not name (part 126 of 174)
Subsystem of irreversible_cochliobolus_maize_leaf_community (niazchebuet/mazie_CH), a genome-scale metabolic model of an organism or community that the file does not name. It holds 3767 reactions and 3447 genes.

2988. (fwd) (MR00907[d]_FWD)
   Ubiquitin + Protein-L-Lysine + ATP -> Protein-N-Ubiquityl-Lysine + Diphosphate + AMP  (d)
   Genes: GRMZM2G146354 or GRMZM2G123212 or GRMZM2G146354 or GRMZM2G040803 or GRMZM2G146354 or GRMZM2G150489 or GRMZM2G146354 or GRMZM2G069215 or GRMZM2G146354 or GRMZM2G148249 or GRMZM2G146354 or GRMZM2G307567 or GRMZM2G146354 or GRMZM2G025214 or GRMZM2G146354 or GRMZM2G010488 or GRMZM2G146354 or GRMZM2G349344 or GRMZM2G146354 or AY542798.1_FGP003 or GRMZM2G146354 or GRMZM2G032821 or GRMZM2G146354 or GRMZM2G085691 or GRMZM2G146354 or GRMZM2G031624 or GRMZM2G146354 or GRMZM2G063394 or GRMZM2G146354 or GRMZM2G331368 or GRMZM2G146354 or GRMZM2G145123 or GRMZM2G146354 or GRMZM2G304010 or GRMZM2G146354 or GRMZM2G152857 or GRMZM2G146354 or GRMZM2G059042 or GRMZM2G146354 or GRMZM2G135629 or GRMZM2G146354 or GRMZM2G169690 or GRMZM2G146354 or GRMZM5G855994 or GRMZM2G146354 or GRMZM2G406758 or GRMZM2G146354 or GRMZM2G002227 or GRMZM2G146354 or GRMZM2G433433 or GRMZM2G146354 or GRMZM2G452016 or GRMZM2G146354 or GRMZM2G065612 or GRMZM2G146354 or GRMZM2G099648 or GRMZM2G146354 or GRMZM2G305822 or GRMZM2G146354 or GRMZM2G075104 or GRMZM2G146354 or GRMZM2G402015 or GRMZM2G146354 or GRMZM2G152919 or GRMZM2G146354 or GRMZM2G001024 or GRMZM2G146354 or GRMZM2G328988 or GRMZM2G146354 or AC197705.4_FGP006 or GRMZM2G146354 or GRMZM2G141922 or GRMZM2G146354 or GRMZM2G339151 or GRMZM2G146354 or GRMZM5G821267 or GRMZM2G146354 or GRMZM2G019777 or GRMZM2G146354 or GRMZM2G027131 or GRMZM2G146354 or AC191534.3_FGP003 or GRMZM2G146354 or GRMZM2G312110 or GRMZM2G146354 or GRMZM2G461586 or GRMZM2G146354 or GRMZM2G315431 or GRMZM2G146354 or GRMZM2G100090 or GRMZM2G146354 or GRMZM2G092550 or GRMZM2G146354 or GRMZM2G181378 or GRMZM2G146354 or AC233865.1_FGP004 or GRMZM2G146354 or GRMZM2G057436 or GRMZM2G146354 or GRMZM2G104769 or GRMZM2G146354 or GRMZM2G380619 or GRMZM2G146354 or GRMZM2G124297 or GRMZM2G146354 or GRMZM2G069162 or GRMZM2G146354 or GRMZM2G461447 or GRMZM2G146354 or GRMZM2G129431 or GRMZM2G146354 or GRMZM2G034622 or GRMZM2G146354 or GRMZM2G435979 or GRMZM2G146354 or GRMZM2G095887 or GRMZM2G146354 or GRMZM2G073310 or GRMZM2G146354 or GRMZM2G035601 or GRMZM2G146354 or GRMZM2G125034 or GRMZM2G146354 or GRMZM2G090190 or GRMZM2G146354 or GRMZM2G461948 or GRMZM2G146354 or GRMZM2G324540 or GRMZM2G146354 or GRMZM2G389462 or GRMZM2G146354 or GRMZM2G132671 or GRMZM2G146354 or GRMZM2G160370 or GRMZM2G146354 or GRMZM2G062499 or GRMZM2G146354 or GRMZM2G037314 or GRMZM2G146354 or GRMZM2G071484 or GRMZM2G146354 or GRMZM2G303964 or GRMZM2G146354 or GRMZM2G041141 or GRMZM2G146354 or GRMZM2G169994 or GRMZM2G146354 or GRMZM2G168980 or GRMZM2G146354 or GRMZM2G050734 or GRMZM2G146354 or GRMZM2G151204 or GRMZM2G146354 or GRMZM2G104920 or GRMZM2G146354 or GRMZM2G128131 or GRMZM2G146354 or GRMZM2G025037 or GRMZM2G146354 or GRMZM2G053511 or GRMZM2G146354 or GRMZM2G475702 or GRMZM2G146354 or GRMZM2G127690 or GRMZM2G146354 or GRMZM5G811633 or GRMZM2G146354 or GRMZM2G310410 or GRMZM2G146354 or GRMZM2G127524 or GRMZM2G146354 or GRMZM2G471733 or GRMZM2G146354 or GRMZM2G017852 or GRMZM2G146354 or GRMZM2G101754 or GRMZM2G146354 or GRMZM2G126795 or GRMZM2G146354 or GRMZM2G020196 or GRMZM2G146354 or GRMZM2G301512 or GRMZM2G146354 or GRMZM2G153127 or GRMZM2G146354 or GRMZM2G541193 or GRMZM2G146354 or GRMZM2G438938 or GRMZM2G146354 or GRMZM2G400439 or GRMZM2G146354 or GRMZM2G013971 or GRMZM2G146354 or GRMZM2G081912 or GRMZM2G146354 or uce1 or GRMZM2G146354 or GRMZM2G033521 or GRMZM2G146354 or GRMZM2G411536 or GRMZM2G146354 or GRMZM2G351387 or GRMZM2G146354 or GRMZM2G115000 or GRMZM2G146354 or GRMZM2G376085 or GRMZM2G146354 or GRMZM2G135713 or GRMZM2G146354 or GRMZM2G027375 or GRMZM2G146354 or GRMZM2G152461 or GRMZM2G146354 or GRMZM2G013776 or GRMZM2G146354 or GRMZM2G092128 or GRMZM2G146354 or GRMZM2G314412 or GRMZM2G146354 or GRMZM2G389789 or GRMZM2G146354 or GRMZM2G018059 or GRMZM2G146354 or GRMZM2G361100 or GRMZM2G146354 or GRMZM2G098128 or GRMZM2G146354 or GRMZM2G021299 or GRMZM2G146354 or GRMZM2G425965 or GRMZM2G146354 or GRMZM2G080439 or GRMZM2G146354 or GRMZM2G007486 or GRMZM2G146354 or GRMZM2G476914 or GRMZM2G146354 or GRMZM2G055052 or GRMZM2G146354 or GRMZM5G891990 or GRMZM2G146354 or GRMZM2G030805 or GRMZM2G146354 or GRMZM2G046848 or GRMZM2G146354 or GRMZM2G373329 or GRMZM2G146354 or GRMZM2G069070 or GRMZM2G146354 or GRMZM2G092652 or GRMZM2G146354 or GRMZM2G136313 or GRMZM2G146354 or GRMZM5G893055 or GRMZM2G146354 or GRMZM2G037698 or GRMZM2G146354 or GRMZM2G000540 or GRMZM2G146354 or GRMZM2G160304 or GRMZM2G123212 or GRMZM2G040803 or GRMZM2G123212 or GRMZM2G150489 or GRMZM2G123212 or GRMZM2G069215 or GRMZM2G123212 or GRMZM2G148249 or GRMZM2G123212 or GRMZM2G307567 or GRMZM2G123212 or GRMZM2G025214 or GRMZM2G123212 or GRMZM2G010488 or GRMZM2G123212 or GRMZM2G349344 or GRMZM2G123212 or AY542798.1_FGP003 or GRMZM2G123212 or GRMZM2G032821 or GRMZM2G123212 or GRMZM2G085691 or GRMZM2G123212 or GRMZM2G031624 or GRMZM2G123212 or GRMZM2G063394 or GRMZM2G123212 or GRMZM2G331368 or GRMZM2G123212 or GRMZM2G145123 or GRMZM2G123212 or GRMZM2G304010 or GRMZM2G123212 or GRMZM2G152857 or GRMZM2G123212 or GRMZM2G059042 or GRMZM2G123212 or GRMZM2G135629 or GRMZM2G123212 or GRMZM2G169690 or GRMZM2G123212 or GRMZM5G855994 or GRMZM2G123212 or GRMZM2G406758 or GRMZM2G123212 or GRMZM2G002227 or GRMZM2G123212 or GRMZM2G433433 or GRMZM2G123212 or GRMZM2G452016 or GRMZM2G123212 or GRMZM2G065612 or GRMZM2G123212 or GRMZM2G099648 or GRMZM2G123212 or GRMZM2G305822 or GRMZM2G123212 or GRMZM2G075104 or GRMZM2G123212 or GRMZM2G402015 or GRMZM2G123212 or GRMZM2G152919 or GRMZM2G123212 or GRMZM2G001024 or GRMZM2G123212 or GRMZM2G328988 or GRMZM2G123212 or AC197705.4_FGP006 or GRMZM2G123212 or GRMZM2G141922 or GRMZM2G123212 or GRMZM2G339151 or GRMZM2G123212 or GRMZM5G821267 or GRMZM2G123212 or GRMZM2G019777 or GRMZM2G123212 or GRMZM2G027131 or GRMZM2G123212 or AC191534.3_FGP003 or GRMZM2G123212 or GRMZM2G312110 or GRMZM2G123212 or GRMZM2G461586 or GRMZM2G123212 or GRMZM2G315431 or GRMZM2G123212 or GRMZM2G100090 or GRMZM2G123212 or GRMZM2G092550 or GRMZM2G123212 or GRMZM2G181378 or GRMZM2G123212 or AC233865.1_FGP004 or GRMZM2G123212 or GRMZM2G057436 or GRMZM2G123212 or GRMZM2G104769 or GRMZM2G123212 or GRMZM2G380619 or GRMZM2G123212 or GRMZM2G124297 or GRMZM2G123212 or GRMZM2G069162 or GRMZM2G123212 or GRMZM2G461447 or GRMZM2G123212 or GRMZM2G129431 or GRMZM2G123212 or GRMZM2G034622 or GRMZM2G123212 or GRMZM2G435979 or GRMZM2G123212 or GRMZM2G095887 or GRMZM2G123212 or GRMZM2G073310 or GRMZM2G123212 or GRMZM2G035601 or GRMZM2G123212 or GRMZM2G125034 or GRMZM2G123212 or GRMZM2G090190 or GRMZM2G123212 or GRMZM2G461948 or GRMZM2G123212 or GRMZM2G324540 or GRMZM2G123212 or GRMZM2G389462 or GRMZM2G123212 or GRMZM2G132671 or GRMZM2G123212 or GRMZM2G160370 or GRMZM2G123212 or GRMZM2G062499 or GRMZM2G123212 or GRMZM2G037314 or GRMZM2G123212 or GRMZM2G071484 or GRMZM2G123212 or GRMZM2G303964 or GRMZM2G123212 or GRMZM2G041141 or GRMZM2G123212 or GRMZM2G169994 or GRMZM2G123212 or GRMZM2G168980 or GRMZM2G123212 or GRMZM2G050734 or GRMZM2G123212 or GRMZM2G151204 or GRMZM2G123212 or GRMZM2G104920 or GRMZM2G123212 or GRMZM2G128131 or GRMZM2G123212 or GRMZM2G025037 or GRMZM2G123212 or GRMZM2G053511 or GRMZM2G123212 or GRMZM2G475702 or GRMZM2G123212 or GRMZM2G127690 or GRMZM2G123212 or GRMZM5G811633 or GRMZM2G123212 or GRMZM2G310410 or GRMZM2G123212 or GRMZM2G127524 or GRMZM2G123212 or GRMZM2G471733 or GRMZM2G123212 or GRMZM2G017852 or GRMZM2G123212 or GRMZM2G101754 or GRMZM2G123212 or GRMZM2G126795 or GRMZM2G123212 or GRMZM2G020196 or GRMZM2G123212 or GRMZM2G301512 or GRMZM2G123212 or GRMZM2G153127 or GRMZM2G123212 or GRMZM2G541193 or GRMZM2G123212 or GRMZM2G438938 or GRMZM2G123212 or GRMZM2G400439 or GRMZM2G123212 or GRMZM2G013971 or GRMZM2G123212 or GRMZM2G081912 or GRMZM2G123212 or uce1 or GRMZM2G123212 or GRMZM2G033521 or GRMZM2G123212 or GRMZM2G411536 or GRMZM2G123212 or GRMZM2G351387 or GRMZM2G123212 or GRMZM2G115000 or GRMZM2G123212 or GRMZM2G376085 or GRMZM2G123212 or GRMZM2G135713 or GRMZM2G123212 or GRMZM2G027375 or GRMZM2G123212 or GRMZM2G152461 or GRMZM2G123212 or GRMZM2G013776 or GRMZM2G123212 or GRMZM2G092128 or GRMZM2G123212 or GRMZM2G314412 or GRMZM2G123212 or GRMZM2G389789 or GRMZM2G123212 or GRMZM2G018059 or GRMZM2G123212 or GRMZM2G361100 or GRMZM2G123212 or GRMZM2G098128 or GRMZM2G123212 or GRMZM2G021299 or GRMZM2G123212 or GRMZM2G425965 or GRMZM2G123212 or GRMZM2G080439 or GRMZM2G123212 or GRMZM2G007486 or GRMZM2G123212 or GRMZM2G476914 or GRMZM2G123212 or GRMZM2G055052 or GRMZM2G123212 or GRMZM5G891990 or GRMZM2G123212 or GRMZM2G030805 or GRMZM2G123212 or GRMZM2G046848 or GRMZM2G123212 or GRMZM2G373329 or GRMZM2G123212 or GRMZM2G069070 or GRMZM2G123212 or GRMZM2G092652 or GRMZM2G123212 or GRMZM2G136313 or GRMZM2G123212 or GRMZM5G893055 or GRMZM2G123212 or GRMZM2G037698 or GRMZM2G123212 or GRMZM2G000540 or GRMZM2G123212 or GRMZM2G160304 or GRMZM2G040803 or GRMZM2G150489 or GRMZM2G040803 or GRMZM2G069215 or GRMZM2G040803 or GRMZM2G148249 or GRMZM2G040803 or GRMZM2G307567 or GRMZM2G040803 or GRMZM2G025214 or GRMZM2G040803 or GRMZM2G010488 or GRMZM2G040803 or GRMZM2G349344 or GRMZM2G040803 or AY542798.1_FGP003 or GRMZM2G040803 or GRMZM2G032821 or GRMZM2G040803 or GRMZM2G085691 or GRMZM2G040803 or GRMZM2G031624 or GRMZM2G040803 or GRMZM2G063394 or GRMZM2G040803 or GRMZM2G331368 or GRMZM2G040803 or GRMZM2G145123 or GRMZM2G040803 or GRMZM2G304010 or GRMZM2G040803 or GRMZM2G152857 or GRMZM2G040803 or GRMZM2G059042 or GRMZM2G040803 or GRMZM2G135629 or GRMZM2G040803 or GRMZM2G169690 or GRMZM2G040803 or GRMZM5G855994 or GRMZM2G040803 or GRMZM2G406758 or GRMZM2G040803 or GRMZM2G002227 or GRMZM2G040803 or GRMZM2G433433 or GRMZM2G040803 or GRMZM2G452016 or GRMZM2G040803 or GRMZM2G065612 or GRMZM2G040803 or GRMZM2G099648 or GRMZM2G040803 or GRMZM2G305822 or GRMZM2G040803 or GRMZM2G075104 or GRMZM2G040803 or GRMZM2G402015 or GRMZM2G040803 or GRMZM2G152919 or GRMZM2G040803 or GRMZM2G001024 or GRMZM2G040803 or GRMZM2G328988 or GRMZM2G040803 or AC197705.4_FGP006 or GRMZM2G040803 or GRMZM2G141922 or GRMZM2G040803 or GRMZM2G339151 or GRMZM2G040803 or GRMZM5G821267 or GRMZM2G040803 or GRMZM2G019777 or GRMZM2G040803 or GRMZM2G027131 or GRMZM2G040803 or AC191534.3_FGP003 or GRMZM2G040803 or GRMZM2G312110 or GRMZM2G040803 or GRMZM2G461586 or GRMZM2G040803 or GRMZM2G315431 or GRMZM2G040803 or GRMZM2G100090 or GRMZM2G040803 or GRMZM2G092550 or GRMZM2G040803 or GRMZM2G181378 or GRMZM2G040803 or AC233865.1_FGP004 or GRMZM2G040803 or GRMZM2G057436 or GRMZM2G040803 or GRMZM2G104769 or GRMZM2G040803 or GRMZM2G380619 or GRMZM2G040803 or GRMZM2G124297 or GRMZM2G040803 or GRMZM2G069162 or GRMZM2G040803 or GRMZM2G461447 or GRMZM2G040803 or GRMZM2G129431 or GRMZM2G040803 or GRMZM2G034622 or GRMZM2G040803 or GRMZM2G435979 or GRMZM2G040803 or GRMZM2G095887 or GRMZM2G040803 or GRMZM2G073310 or GRMZM2G040803 or GRMZM2G035601 or GRMZM2G040803 or GRMZM2G125034 or GRMZM2G040803 or GRMZM2G090190 or GRMZM2G040803 or GRMZM2G461948 or GRMZM2G040803 or GRMZM2G324540 or GRMZM2G040803 or GRMZM2G389462 or GRMZM2G040803 or GRMZM2G132671 or GRMZM2G040803 or GRMZM2G160370 or GRMZM2G040803 or GRMZM2G062499 or GRMZM2G040803 or GRMZM2G037314 or GRMZM2G040803 or GRMZM2G071484 or GRMZM2G040803 or GRMZM2G303964 or GRMZM2G040803 or GRMZM2G041141 or GRMZM2G040803 or GRMZM2G169994 or GRMZM2G040803 or GRMZM2G168980 or GRMZM2G040803 or GRMZM2G050734 or GRMZM2G040803 or GRMZM2G151204 or GRMZM2G040803 or GRMZM2G104920 or GRMZM2G040803 or GRMZM2G128131 or GRMZM2G040803 or GRMZM2G025037 or GRMZM2G040803 or GRMZM2G053511 or GRMZM2G040803 or GRMZM2G475702 or GRMZM2G040803 or GRMZM2G127690 or GRMZM2G040803 or GRMZM5G811633 or GRMZM2G040803 or GRMZM2G310410 or GRMZM2G040803 or GRMZM2G127524 or GRMZM2G040803 or GRMZM2G471733 or GRMZM2G040803 or GRMZM2G017852 or GRMZM2G040803 or GRMZM2G101754 or GRMZM2G040803 or GRMZM2G126795 or GRMZM2G040803 or GRMZM2G020196 or GRMZM2G040803 or GRMZM2G301512 or GRMZM2G040803 or GRMZM2G153127 or GRMZM2G040803 or GRMZM2G541193 or GRMZM2G040803 or GRMZM2G438938 or GRMZM2G040803 or GRMZM2G400439 or GRMZM2G040803 or GRMZM2G013971 or GRMZM2G040803 or GRMZM2G081912 or GRMZM2G040803 or uce1 or GRMZM2G040803 or GRMZM2G033521 or GRMZM2G040803 or GRMZM2G411536 or GRMZM2G040803 or GRMZM2G351387 or GRMZM2G040803 or GRMZM2G115000 or GRMZM2G040803 or GRMZM2G376085 or GRMZM2G040803 or GRMZM2G135713 or GRMZM2G040803 or GRMZM2G027375 or GRMZM2G040803 or GRMZM2G152461 or GRMZM2G040803 or GRMZM2G013776 or GRMZM2G040803 or GRMZM2G092128 or GRMZM2G040803 or GRMZM2G314412 or GRMZM2G040803 or GRMZM2G389789 or GRMZM2G040803 or GRMZM2G018059 or GRMZM2G040803 or GRMZM2G361100 or GRMZM2G040803 or GRMZM2G098128 or GRMZM2G040803 or GRMZM2G021299 or GRMZM2G040803 or GRMZM2G425965 or GRMZM2G040803 or GRMZM2G080439 or GRMZM2G040803 or GRMZM2G007486 or GRMZM2G040803 or GRMZM2G476914 or GRMZM2G040803 or GRMZM2G055052 or GRMZM2G040803 or GRMZM5G891990 or GRMZM2G040803 or GRMZM2G030805 or GRMZM2G040803 or GRMZM2G046848 or GRMZM2G040803 or GRMZM2G373329 or GRMZM2G040803 or GRMZM2G069070 or GRMZM2G040803 or GRMZM2G092652 or GRMZM2G040803 or GRMZM2G136313 or GRMZM2G040803 or GRMZM5G893055 or GRMZM2G040803 or GRMZM2G037698 or GRMZM2G040803 or GRMZM2G000540 or GRMZM2G040803 or GRMZM2G160304 or GRMZM2G150489 or GRMZM2G069215 or GRMZM2G150489 or GRMZM2G148249 or GRMZM2G150489 or GRMZM2G307567 or GRMZM2G150489 or GRMZM2G025214 or GRMZM2G150489 or GRMZM2G010488 or GRMZM2G150489 or GRMZM2G349344 or GRMZM2G150489 or AY542798.1_FGP003 or GRMZM2G150489 or GRMZM2G032821 or GRMZM2G150489 or GRMZM2G085691 or GRMZM2G150489 or GRMZM2G031624 or GRMZM2G150489 or GRMZM2G063394 or GRMZM2G150489 or GRMZM2G331368 or GRMZM2G150489 or GRMZM2G145123 or GRMZM2G150489 or GRMZM2G304010 or GRMZM2G150489 or GRMZM2G152857 or GRMZM2G150489 or GRMZM2G059042 or GRMZM2G150489 or GRMZM2G135629 or GRMZM2G150489 or GRMZM2G169690 or GRMZM2G150489 or GRMZM5G855994 or GRMZM2G150489 or GRMZM2G406758 or GRMZM2G150489 or GRMZM2G002227 or GRMZM2G150489 or GRMZM2G433433 or GRMZM2G150489 or GRMZM2G452016 or GRMZM2G150489 or GRMZM2G065612 or GRMZM2G150489 or GRMZM2G099648 or GRMZM2G150489 or GRMZM2G305822 or GRMZM2G150489 or GRMZM2G075104 or GRMZM2G150489 or GRMZM2G402015 or GRMZM2G150489 or GRMZM2G152919 or GRMZM2G150489 or GRMZM2G001024 or GRMZM2G150489 or GRMZM2G328988 or GRMZM2G150489 or AC197705.4_FGP006 or GRMZM2G150489 or GRMZM2G141922 or GRMZM2G150489 or GRMZM2G339151 or GRMZM2G150489 or GRMZM5G821267 or GRMZM2G150489 or GRMZM2G019777 or GRMZM2G150489 or GRMZM2G027131 or GRMZM2G150489 or AC191534.3_FGP003 or GRMZM2G150489 or GRMZM2G312110 or GRMZM2G150489 or GRMZM2G461586 or GRMZM2G150489 or GRMZM2G315431 or GRMZM2G150489 or GRMZM2G100090 or GRMZM2G150489 or GRMZM2G092550 or GRMZM2G150489 or GRMZM2G181378 or GRMZM2G150489 or AC233865.1_FGP004 or GRMZM2G150489 or GRMZM2G057436 or GRMZM2G150489 or GRMZM2G104769 or GRMZM2G150489 or GRMZM2G380619 or GRMZM2G150489 or GRMZM2G124297 or GRMZM2G150489 or GRMZM2G069162 or GRMZM2G150489 or GRMZM2G461447 or GRMZM2G150489 or GRMZM2G129431 or GRMZM2G150489 or GRMZM2G034622 or GRMZM2G150489 or GRMZM2G435979 or GRMZM2G150489 or GRMZM2G095887 or GRMZM2G150489 or GRMZM2G073310 or GRMZM2G150489 or GRMZM2G035601 or GRMZM2G150489 or GRMZM2G125034 or GRMZM2G150489 or GRMZM2G090190 or GRMZM2G150489 or GRMZM2G461948 or GRMZM2G150489 or GRMZM2G324540 or GRMZM2G150489 or GRMZM2G389462 or GRMZM2G150489 or GRMZM2G132671 or GRMZM2G150489 or GRMZM2G160370 or GRMZM2G150489 or GRMZM2G062499 or GRMZM2G150489 or GRMZM2G037314 or GRMZM2G150489 or GRMZM2G071484 or GRMZM2G150489 or GRMZM2G303964 or GRMZM2G150489 or GRMZM2G041141 or GRMZM2G150489 or GRMZM2G169994 or GRMZM2G150489 or GRMZM2G168980 or GRMZM2G150489 or GRMZM2G050734 or GRMZM2G150489 or GRMZM2G151204 or GRMZM2G150489 or GRMZM2G104920 or GRMZM2G150489 or GRMZM2G128131 or GRMZM2G150489 or GRMZM2G025037 or GRMZM2G150489 or GRMZM2G053511 or GRMZM2G150489 or GRMZM2G475702 or GRMZM2G150489 or GRMZM2G127690 or GRMZM2G150489 or GRMZM5G811633 or GRMZM2G150489 or GRMZM2G310410 or GRMZM2G150489 or GRMZM2G127524 or GRMZM2G150489 or GRMZM2G471733 or GRMZM2G150489 or GRMZM2G017852 or GRMZM2G150489 or GRMZM2G101754 or GRMZM2G150489 or GRMZM2G126795 or GRMZM2G150489 or GRMZM2G020196 or GRMZM2G150489 or GRMZM2G301512 or GRMZM2G150489 or GRMZM2G153127 or GRMZM2G150489 or GRMZM2G541193 or GRMZM2G150489 or GRMZM2G438938 or GRMZM2G150489 or GRMZM2G400439 or GRMZM2G150489 or GRMZM2G013971 or GRMZM2G150489 or GRMZM2G081912 or GRMZM2G150489 or uce1 or GRMZM2G150489 or GRMZM2G033521 or GRMZM2G150489 or GRMZM2G411536 or GRMZM2G150489 or GRMZM2G351387 or GRMZM2G150489 or GRMZM2G115000 or GRMZM2G150489 or GRMZM2G376085 or GRMZM2G150489 or GRMZM2G135713 or GRMZM2G150489 or GRMZM2G027375 or GRMZM2G150489 or GRMZM2G152461 or GRMZM2G150489 or GRMZM2G013776 or GRMZM2G150489 or GRMZM2G092128 or GRMZM2G150489 or GRMZM2G314412 or GRMZM2G150489 or GRMZM2G389789 or GRMZM2G150489 or GRMZM2G018059 or GRMZM2G150489 or GRMZM2G361100 or GRMZM2G150489 or GRMZM2G098128 or GRMZM2G150489 or GRMZM2G021299 or GRMZM2G150489 or GRMZM2G425965 or GRMZM2G150489 or GRMZM2G080439 or GRMZM2G150489 or GRMZM2G007486 or GRMZM2G150489 or GRMZM2G476914 or GRMZM2G150489 or GRMZM2G055052 or GRMZM2G150489 or GRMZM5G891990 or GRMZM2G150489 or GRMZM2G030805 or GRMZM2G150489 or GRMZM2G046848 or GRMZM2G150489 or GRMZM2G373329 or GRMZM2G150489 or GRMZM2G069070 or GRMZM2G150489 or GRMZM2G092652 or GRMZM2G150489 or GRMZM2G136313 or GRMZM2G150489 or GRMZM5G893055 or GRMZM2G150489 or GRMZM2G037698 or GRMZM2G150489 or GRMZM2G000540 or GRMZM2G150489 or GRMZM2G160304 or GRMZM2G069215 or GRMZM2G148249 or GRMZM2G069215 or GRMZM2G307567 or GRMZM2G069215 or GRMZM2G025214 or GRMZM2G069215 or GRMZM2G010488 or GRMZM2G069215 or GRMZM2G349344 or GRMZM2G069215 or AY542798.1_FGP003 or GRMZM2G069215 or GRMZM2G032821 or GRMZM2G069215 or GRMZM2G085691 or GRMZM2G069215 or GRMZM2G031624 or GRMZM2G069215 or GRMZM2G063394 or GRMZM2G069215 or GRMZM2G331368 or GRMZM2G069215 or GRMZM2G145123 or GRMZM2G069215 or GRMZM2G304010 or GRMZM2G069215 or GRMZM2G152857 or GRMZM2G069215 or GRMZM2G059042 or GRMZM2G069215 or GRMZM2G135629 or GRMZM2G069215 or GRMZM2G169690 or GRMZM2G069215 or GRMZM5G855994 or GRMZM2G069215 or GRMZM2G406758 or GRMZM2G069215 or GRMZM2G002227 or GRMZM2G069215 or GRMZM2G433433 or GRMZM2G069215 or GRMZM2G452016 or GRMZM2G069215 or GRMZM2G065612 or GRMZM2G069215 or GRMZM2G099648 or GRMZM2G069215 or GRMZM2G305822 or GRMZM2G069215 or GRMZM2G075104 or GRMZM2G069215 or GRMZM2G402015 or GRMZM2G069215 or GRMZM2G152919 or GRMZM2G069215 or GRMZM2G001024 or GRMZM2G069215 or GRMZM2G328988 or GRMZM2G069215 or AC197705.4_FGP006 or GRMZM2G069215 or GRMZM2G141922 or GRMZM2G069215 or GRMZM2G339151 or GRMZM2G069215 or GRMZM5G821267 or GRMZM2G069215 or GRMZM2G019777 or GRMZM2G069215 or GRMZM2G027131 or GRMZM2G069215 or AC191534.3_FGP003 or GRMZM2G069215 or GRMZM2G312110 or GRMZM2G069215 or GRMZM2G461586 or GRMZM2G069215 or GRMZM2G315431 or GRMZM2G069215 or GRMZM2G100090 or GRMZM2G069215 or GRMZM2G092550 or GRMZM2G069215 or GRMZM2G181378 or GRMZM2G069215 or AC233865.1_FGP004 or GRMZM2G069215 or GRMZM2G057436 or GRMZM2G069215 or GRMZM2G104769 or GRMZM2G069215 or GRMZM2G380619 or GRMZM2G069215 or GRMZM2G124297 or GRMZM2G069215 or GRMZM2G069162 or GRMZM2G069215 or GRMZM2G461447 or GRMZM2G069215 or GRMZM2G129431 or GRMZM2G069215 or GRMZM2G034622 or GRMZM2G069215 or GRMZM2G435979 or GRMZM2G069215 or GRMZM2G095887 or GRMZM2G069215 or GRMZM2G073310 or GRMZM2G069215 or GRMZM2G035601 or GRMZM2G069215 or GRMZM2G125034 or GRMZM2G069215 or GRMZM2G090190 or GRMZM2G069215 or GRMZM2G461948 or GRMZM2G069215 or GRMZM2G324540 or GRMZM2G069215 or GRMZM2G389462 or GRMZM2G069215 or GRMZM2G132671 or GRMZM2G069215 or GRMZM2G160370 or GRMZM2G069215 or GRMZM2G062499 or GRMZM2G069215 or GRMZM2G037314 or GRMZM2G069215 or GRMZM2G071484 or GRMZM2G069215 or GRMZM2G303964 or GRMZM2G069215 or GRMZM2G041141 or GRMZM2G069215 or GRMZM2G169994 or GRMZM2G069215 or GRMZM2G168980 or GRMZM2G069215 or GRMZM2G050734 or GRMZM2G069215 or GRMZM2G151204 or GRMZM2G069215 or GRMZM2G104920 or GRMZM2G069215 or GRMZM2G128131 or GRMZM2G069215 or GRMZM2G025037 or GRMZM2G069215 or GRMZM2G053511 or GRMZM2G069215 or GRMZM2G475702 or GRMZM2G069215 or GRMZM2G127690 or GRMZM2G069215 or GRMZM5G811633 or GRMZM2G069215 or GRMZM2G310410 or GRMZM2G069215 or GRMZM2G127524 or GRMZM2G069215 or GRMZM2G471733 or GRMZM2G069215 or GRMZM2G017852 or GRMZM2G069215 or GRMZM2G101754 or GRMZM2G069215 or GRMZM2G126795 or GRMZM2G069215 or GRMZM2G020196 or GRMZM2G069215 or GRMZM2G301512 or GRMZM2G069215 or GRMZM2G153127 or GRMZM2G069215 or GRMZM2G541193 or GRMZM2G069215 or GRMZM2G438938 or GRMZM2G069215 or GRMZM2G400439 or GRMZM2G069215 or GRMZM2G013971 or GRMZM2G069215 or GRMZM2G081912 or GRMZM2G069215 or uce1 or GRMZM2G069215 or GRMZM2G033521 or GRMZM2G069215 or GRMZM2G411536 or GRMZM2G069215 or GRMZM2G351387 or GRMZM2G069215 or GRMZM2G115000 or GRMZM2G069215 or GRMZM2G376085 or GRMZM2G069215 or GRMZM2G135713 or GRMZM2G069215 or GRMZM2G027375 or GRMZM2G069215 or GRMZM2G152461 or GRMZM2G069215 or GRMZM2G013776 or GRMZM2G069215 or GRMZM2G092128 or GRMZM2G069215 or GRMZM2G314412 or GRMZM2G069215 or GRMZM2G389789 or GRMZM2G069215 or GRMZM2G018059 or GRMZM2G069215 or GRMZM2G361100 or GRMZM2G069215 or GRMZM2G098128 or GRMZM2G069215 or GRMZM2G021299 or GRMZM2G069215 or GRMZM2G425965 or GRMZM2G069215 or GRMZM2G080439 or GRMZM2G069215 or GRMZM2G007486 or GRMZM2G069215 or GRMZM2G476914 or GRMZM2G069215 or GRMZM2G055052 or GRMZM2G069215 or GRMZM5G891990 or GRMZM2G069215 or GRMZM2G030805 or GRMZM2G069215 or GRMZM2G046848 or GRMZM2G069215 or GRMZM2G373329 or GRMZM2G069215 or GRMZM2G069070 or GRMZM2G069215 or GRMZM2G092652 or GRMZM2G069215 or GRMZM2G136313 or GRMZM2G069215 or GRMZM5G893055 or GRMZM2G069215 or GRMZM2G037698 or GRMZM2G069215 or GRMZM2G000540 or GRMZM2G069215 or GRMZM2G160304 or GRMZM2G148249 or GRMZM2G307567 or GRMZM2G148249 or GRMZM2G025214 or GRMZM2G148249 or GRMZM2G010488 or GRMZM2G148249 or GRMZM2G349344 or GRMZM2G148249 or AY542798.1_FGP003 or GRMZM2G148249 or GRMZM2G032821 or GRMZM2G148249 or GRMZM2G085691 or GRMZM2G148249 or GRMZM2G031624 or GRMZM2G148249 or GRMZM2G063394 or GRMZM2G148249 or GRMZM2G331368 or GRMZM2G148249 or GRMZM2G145123 or GRMZM2G148249 or GRMZM2G304010 or GRMZM2G148249 or GRMZM2G152857 or GRMZM2G148249 or GRMZM2G059042 or GRMZM2G148249 or GRMZM2G135629 or GRMZM2G148249 or GRMZM2G169690 or GRMZM2G148249 or GRMZM5G855994 or GRMZM2G148249 or GRMZM2G406758 or GRMZM2G148249 or GRMZM2G002227 or GRMZM2G148249 or GRMZM2G433433 or GRMZM2G148249 or GRMZM2G452016 or GRMZM2G148249 or GRMZM2G065612 or GRMZM2G148249 or GRMZM2G099648 or GRMZM2G148249 or GRMZM2G305822 or GRMZM2G148249 or GRMZM2G075104 or GRMZM2G148249 or GRMZM2G402015 or GRMZM2G148249 or GRMZM2G152919 or GRMZM2G148249 or GRMZM2G001024 or GRMZM2G148249 or GRMZM2G328988 or GRMZM2G148249 or AC197705.4_FGP006 or GRMZM2G148249 or GRMZM2G141922 or GRMZM2G148249 or GRMZM2G339151 or GRMZM2G148249 or GRMZM5G821267 or GRMZM2G148249 or GRMZM2G019777 or GRMZM2G148249 or GRMZM2G027131 or GRMZM2G148249 or AC191534.3_FGP003 or GRMZM2G148249 or GRMZM2G312110 or GRMZM2G148249 or GRMZM2G461586 or GRMZM2G148249 or GRMZM2G315431 or GRMZM2G148249 or GRMZM2G100090 or GRMZM2G148249 or GRMZM2G092550 or GRMZM2G148249 or GRMZM2G181378 or GRMZM2G148249 or AC233865.1_FGP004 or GRMZM2G148249 or GRMZM2G057436 or GRMZM2G148249 or GRMZM2G104769 or GRMZM2G148249 or GRMZM2G380619 or GRMZM2G148249 or GRMZM2G124297 or GRMZM2G148249 or GRMZM2G069162 or GRMZM2G148249 or GRMZM2G461447 or GRMZM2G148249 or GRMZM2G129431 or GRMZM2G148249 or GRMZM2G034622 or GRMZM2G148249 or GRMZM2G435979 or GRMZM2G148249 or GRMZM2G095887 or GRMZM2G148249 or GRMZM2G073310 or GRMZM2G148249 or GRMZM2G035601 or GRMZM2G148249 or GRMZM2G125034 or GRMZM2G148249 or GRMZM2G090190 or GRMZM2G148249 or GRMZM2G461948 or GRMZM2G148249 or GRMZM2G324540 or GRMZM2G148249 or GRMZM2G389462 or GRMZM2G148249 or GRMZM2G132671 or GRMZM2G148249 or GRMZM2G160370 or GRMZM2G148249 or GRMZM2G062499 or GRMZM2G148249 or GRMZM2G037314 or GRMZM2G148249 or GRMZM2G071484 or GRMZM2G148249 or GRMZM2G303964 or GRMZM2G148249 or GRMZM2G041141 or GRMZM2G148249 or GRMZM2G169994 or GRMZM2G148249 or GRMZM2G168980 or GRMZM2G148249 or GRMZM2G050734 or GRMZM2G148249 or GRMZM2G151204 or GRMZM2G148249 or GRMZM2G104920 or GRMZM2G148249 or GRMZM2G128131 or GRMZM2G148249 or GRMZM2G025037 or GRMZM2G148249 or GRMZM2G053511 or GRMZM2G148249 or GRMZM2G475702 or GRMZM2G148249 or GRMZM2G127690 or GRMZM2G148249 or GRMZM5G811633 or GRMZM2G148249 or GRMZM2G310410 or GRMZM2G148249 or GRMZM2G127524 or GRMZM2G148249 or GRMZM2G471733 or GRMZM2G148249 or GRMZM2G017852 or GRMZM2G148249 or GRMZM2G101754 or GRMZM2G148249 or GRMZM2G126795 or GRMZM2G148249 or GRMZM2G020196 or GRMZM2G148249 or GRMZM2G301512 or GRMZM2G148249 or GRMZM2G153127 or GRMZM2G148249 or GRMZM2G541193 or GRMZM2G148249 or GRMZM2G438938 or GRMZM2G148249 or GRMZM2G400439 or GRMZM2G148249 or GRMZM2G013971 or GRMZM2G148249 or GRMZM2G081912 or GRMZM2G148249 or uce1 or GRMZM2G148249 or GRMZM2G033521 or GRMZM2G148249 or GRMZM2G411536 or GRMZM2G148249 or GRMZM2G351387 or GRMZM2G148249 or GRMZM2G115000 or GRMZM2G148249 or GRMZM2G376085 or GRMZM2G148249 or GRMZM2G135713 or GRMZM2G148249 or GRMZM2G027375 or GRMZM2G148249 or GRMZM2G152461 or GRMZM2G148249 or GRMZM2G013776 or GRMZM2G148249 or GRMZM2G092128 or GRMZM2G148249 or GRMZM2G314412 or GRMZM2G148249 or GRMZM2G389789 or GRMZM2G148249 or GRMZM2G018059 or GRMZM2G148249 or GRMZM2G361100 or GRMZM2G148249 or GRMZM2G098128 or GRMZM2G148249 or GRMZM2G021299 or GRMZM2G148249 or GRMZM2G425965 or GRMZM2G148249 or GRMZM2G080439 or GRMZM2G148249 or GRMZM2G007486 or GRMZM2G148249 or GRMZM2G476914 or GRMZM2G148249 or GRMZM2G055052 or GRMZM2G148249 or GRMZM5G891990 or GRMZM2G148249 or GRMZM2G030805 or GRMZM2G148249 or GRMZM2G046848 or GRMZM2G148249 or GRMZM2G373329 or GRMZM2G148249 or GRMZM2G069070 or GRMZM2G148249 or GRMZM2G092652 or GRMZM2G148249 or GRMZM2G136313 or GRMZM2G148249 or GRMZM5G893055 or GRMZM2G148249 or GRMZM2G037698 or GRMZM2G148249 or GRMZM2G000540 or GRMZM2G148249 or GRMZM2G160304 or GRMZM2G307567 or GRMZM2G025214 or GRMZM2G307567 or GRMZM2G010488 or GRMZM2G307567 or GRMZM2G349344 or GRMZM2G307567 or AY542798.1_FGP003 or GRMZM2G307567 or GRMZM2G032821 or GRMZM2G307567 or GRMZM2G085691 or GRMZM2G307567 or GRMZM2G031624 or GRMZM2G307567 or GRMZM2G063394 or GRMZM2G307567 or GRMZM2G331368 or GRMZM2G307567 or GRMZM2G145123 or GRMZM2G307567 or GRMZM2G304010 or GRMZM2G307567 or GRMZM2G152857 or GRMZM2G307567 or GRMZM2G059042 or GRMZM2G307567 or GRMZM2G135629 or GRMZM2G307567 or GRMZM2G169690 or GRMZM2G307567 or GRMZM5G855994 or GRMZM2G307567 or GRMZM2G406758 or GRMZM2G307567 or GRMZM2G002227 or GRMZM2G307567 or GRMZM2G433433 or GRMZM2G307567 or GRMZM2G452016 or GRMZM2G307567 or GRMZM2G065612 or GRMZM2G307567 or GRMZM2G099648 or GRMZM2G307567 or GRMZM2G305822 or GRMZM2G307567 or GRMZM2G075104 or GRMZM2G307567 or GRMZM2G402015 or GRMZM2G307567 or GRMZM2G152919 or GRMZM2G307567 or GRMZM2G001024 or GRMZM2G307567 or GRMZM2G328988 or GRMZM2G307567 or AC197705.4_FGP006 or GRMZM2G307567 or GRMZM2G141922 or GRMZM2G307567 or GRMZM2G339151 or GRMZM2G307567 or GRMZM5G821267 or GRMZM2G307567 or GRMZM2G019777 or GRMZM2G307567 or GRMZM2G027131 or GRMZM2G307567 or AC191534.3_FGP003 or GRMZM2G307567 or GRMZM2G312110 or GRMZM2G307567 or GRMZM2G461586 or GRMZM2G307567 or GRMZM2G315431 or GRMZM2G307567 or GRMZM2G100090 or GRMZM2G307567 or GRMZM2G092550 or GRMZM2G307567 or GRMZM2G181378 or GRMZM2G307567 or AC233865.1_FGP004 or GRMZM2G307567 or GRMZM2G057436 or GRMZM2G307567 or GRMZM2G104769 or GRMZM2G307567 or GRMZM2G380619 or GRMZM2G307567 or GRMZM2G124297 or GRMZM2G307567 or GRMZM2G069162 or GRMZM2G307567 or GRMZM2G461447 or GRMZM2G307567 or GRMZM2G129431 or GRMZM2G307567 or GRMZM2G034622 or GRMZM2G307567 or GRMZM2G435979 or GRMZM2G307567 or GRMZM2G095887 or GRMZM2G307567 or GRMZM2G073310 or GRMZM2G307567 or GRMZM2G035601 or GRMZM2G307567 or GRMZM2G125034 or GRMZM2G307567 or GRMZM2G090190 or GRMZM2G307567 or GRMZM2G461948 or GRMZM2G307567 or GRMZM2G324540 or GRMZM2G307567 or GRMZM2G389462 or GRMZM2G307567 or GRMZM2G132671 or GRMZM2G307567 or GRMZM2G160370 or GRMZM2G307567 or GRMZM2G062499 or GRMZM2G307567 or GRMZM2G037314 or GRMZM2G307567 or GRMZM2G071484 or GRMZM2G307567 or GRMZM2G303964 or GRMZM2G307567 or GRMZM2G041141 or GRMZM2G307567 or GRMZM2G169994 or GRMZM2G307567 or GRMZM2G168980 or GRMZM2G307567 or GRMZM2G050734 or GRMZM2G307567 or GRMZM2G151204 or GRMZM2G307567 or GRMZM2G104920 or GRMZM2G307567 or GRMZM2G128131 or GRMZM2G307567 or GRMZM2G025037 or GRMZM2G307567 or GRMZM2G053511 or GRMZM2G307567 or GRMZM2G475702 or GRMZM2G307567 or GRMZM2G127690 or GRMZM2G307567 or GRMZM5G811633 or GRMZM2G307567 or GRMZM2G310410 or GRMZM2G307567 or GRMZM2G127524 or GRMZM2G307567 or GRMZM2G471733 or GRMZM2G307567 or GRMZM2G017852 or GRMZM2G307567 or GRMZM2G101754 or GRMZM2G307567 or GRMZM2G126795 or GRMZM2G307567 or GRMZM2G020196 or GRMZM2G307567 or GRMZM2G301512 or GRMZM2G307567 or GRMZM2G153127 or GRMZM2G307567 or GRMZM2G541193 or GRMZM2G307567 or GRMZM2G438938 or GRMZM2G307567 or GRMZM2G400439 or GRMZM2G307567 or GRMZM2G013971 or GRMZM2G307567 or GRMZM2G081912 or GRMZM2G307567 or uce1 or GRMZM2G307567 or GRMZM2G033521 or GRMZM2G307567 or GRMZM2G411536 or GRMZM2G307567 or GRMZM2G351387 or GRMZM2G307567 or GRMZM2G115000 or GRMZM2G307567 or GRMZM2G376085 or GRMZM2G307567 or GRMZM2G135713 or GRMZM2G307567 or GRMZM2G027375 or GRMZM2G307567 or GRMZM2G152461 or GRMZM2G307567 or GRMZM2G013776 or GRMZM2G307567 or GRMZM2G092128 or GRMZM2G307567 or GRMZM2G314412 or GRMZM2G307567 or GRMZM2G389789 or GRMZM2G307567 or GRMZM2G018059 or GRMZM2G307567 or GRMZM2G361100 or GRMZM2G307567 or GRMZM2G098128 or GRMZM2G307567 or GRMZM2G021299 or GRMZM2G307567 or GRMZM2G425965 or GRMZM2G307567 or GRMZM2G080439 or GRMZM2G307567 or GRMZM2G007486 or GRMZM2G307567 or GRMZM2G476914 or

(continued) GRMZM2G307567 or GRMZM2G055052 or GRMZM2G307567 or GRMZM5G891990 or GRMZM2G307567 or GRMZM2G030805 or GRMZM2G307567 or GRMZM2G046848 or GRMZM2G307567 or GRMZM2G373329 or GRMZM2G307567 or GRMZM2G069070 or GRMZM2G307567 or GRMZM2G092652 or GRMZM2G307567 or GRMZM2G136313 or GRMZM2G307567 or GRMZM5G893055 or GRMZM2G307567 or GRMZM2G037698 or GRMZM2G307567 or GRMZM2G000540 or GRMZM2G307567 or GRMZM2G160304 or GRMZM2G025214 or GRMZM2G010488 or GRMZM2G025214 or GRMZM2G349344 or GRMZM2G025214 or AY542798.1_FGP003 or GRMZM2G025214 or GRMZM2G032821 or GRMZM2G025214 or GRMZM2G085691 or GRMZM2G025214 or GRMZM2G031624 or GRMZM2G025214 or GRMZM2G063394 or GRMZM2G025214 or GRMZM2G331368 or GRMZM2G025214 or GRMZM2G145123 or GRMZM2G025214 or GRMZM2G304010 or GRMZM2G025214 or GRMZM2G152857 or GRMZM2G025214 or GRMZM2G059042 or GRMZM2G025214 or GRMZM2G135629 or GRMZM2G025214 or GRMZM2G169690 or GRMZM2G025214 or GRMZM5G855994 or GRMZM2G025214 or GRMZM2G406758 or GRMZM2G025214 or GRMZM2G002227 or GRMZM2G025214 or GRMZM2G433433 or GRMZM2G025214 or GRMZM2G452016